One subsystem of SRR9222208.asm1 (Gibbons-Lab/2021_microbiome_course_data), a genome-scale metabolic model of an organism or community that the file does not name: 7 reactions and 6 genes.
The model file names no subsystems; reactions are grouped by the subsystem or pathway that their identifiers have in BiGG, VMH, KEGG or MetaCyc, so a group may be only a fragment of its pathway.

- CoA + R Mevalonate + 2 NADP+ ⇌ 2 H+ + Hydroxymethylglutaryl CoA + 2 NADPH in the cytosol. Hydroxymethylglutaryl CoA reductase (EC 1.1.1.34), encoded by k141_206_9. MetaNetX MNXR100659.
- ATP + R Mevalonate → R 5 Phosphomevalonate + ADP + H+ in the cytosol. Mevalonate kinase  atp (EC 2.7.1.36), encoded by k141_979_19. Rhea 17065, 17066; KEGG R02245; MetaNetX MNXR101495.
- R 5 Phosphomevalonate + ATP → R 5 Diphosphomevalonate + ADP in the cytosol. Phosphomevalonate kinase (EC 2.7.4.2), encoded by k141_1192_226 or k141_94_1. Rhea 16341, 16342; KEGG R03245; MetaNetX MNXR103043.
- R 5 Diphosphomevalonate + ATP → ADP + CO2 + Isopentenyl diphosphate + Phosphate in the cytosol. Diphosphomevalonate decarboxylase (EC 4.1.1.33), encoded by k141_979_18. Rhea 23732, 23733; KEGG R01121; MetaNetX MNXR97776.
- CTP + R Mevalonate → R 5 Phosphomevalonate + CDP + H+ in the cytosol. Mevalonate kinase  ctp (EC 2.7.1.36), encoded by k141_773_2. MetaNetX MNXR101496.
- GTP + R Mevalonate → R 5 Phosphomevalonate + GDP + H+ in the cytosol. Mevalonate kinase  gtp (EC 2.7.1.36), encoded by k141_773_2. MetaNetX MNXR101497.
- R Mevalonate + UTP → R 5 Phosphomevalonate + H+ + UDP in the cytosol. Mevalonate kinase  utp (EC 2.7.1.36), encoded by k141_773_2. MetaNetX MNXR101498.

Genes: k141_979_18, k141_206_9, k141_979_19, k141_773_2, k141_1192_226, k141_94_1

Subsystem: Sterol Biosynthesis